Path2Models BMID000000141100: Histidine metabolism
Organism: Dickeya dadantii (strain Ech703)
21 reactions and 31 genes.
The model assigns no subsystems; reactions are grouped by the KEGG pathway of their KEGG reaction, so a group may be only a fragment of its pathway. Arrows are two-way because the pipeline did not curate directions.

1. 4-imidazolone-5-propanoate amidohydrolase, EC 3.5.2.7
   H(+) + H2O + 4-Imidazolone-5-propanoate <=> H(+) + N-formimidoyl-L-glutamate(1-)  (intracellular)
   Genes: Dd703_2655 or MetaCyc_GHJU_2701_MONOMER

2. N-Formimino-L-glutamate iminohydrolase, EC 3.5.3.13
   H2O + N-formimidoyl-L-glutamate(1-) <=> N-formyl-L-glutamate(2-) + NH4(+)  (intracellular)
   Genes: Dd703_2654 or MetaCyc_GHJU_2700_MONOMER

3. N-Formyl-L-glutamate amidohydrolase, EC 3.5.1.68
   formate + L-glutamate <=> N-formyl-L-glutamate(2-) + H2O  (intracellular)
   Genes: MetaCyc_GHJU_2702_MONOMER

4. L-histidine ammonia-lyase (urocanate-forming), EC 4.3.1.3
   NH4(+) + trans-urocanate <=> L-histidine zwitterion  (intracellular)
   Genes: Dd703_2642 or Dd703_2648 or MetaCyc_GHJU_2688_MONOMER or MetaCyc_GHJU_2694_MONOMER

5. L-histidine carboxy-lyase (histamine-forming), EC 4.1.1.22, 4.1.1.28
   H(+) + L-histidine zwitterion <=> CO(2) + histaminium  (intracellular)
   Genes: Dd703_0354

6. L-histidinal:NAD+ oxidoreductase, EC 1.1.1.23
   H2O + L-histidinal + NAD(+) <=> 2 H(+) + NADH(2-) + L-histidine zwitterion  (intracellular)
   Genes: Dd703_2228 or MetaCyc_GHJU_2270_MONOMER

7. L-Histidinol:NAD+ oxidoreductase, EC 1.1.1.23
   H(+) + NADH(2-) + L-histidinal <=> L-histidinol(1+) + NAD(+)  (intracellular)
   Genes: Dd703_2228 or MetaCyc_GHJU_2270_MONOMER

8. L-Histidinol-phosphate phosphohydrolase, EC 3.1.3.15
   L-histidinol(1+) + phosphate <=> L-histidinol phosphate(1-) + H2O  (intracellular)
   Genes: Dd703_2230 or MetaCyc_GHJU_1831_MONOMER or MetaCyc_GHJU_2272_MONOMER

9. 5-Amino-2-oxopentanoate:2-oxoglutarate aminotransferase, EC 2.6.1.9
   3-(imidazol-4-yl)-2-oxopropyl phosphate(2-) + L-glutamate <=> L-histidinol phosphate(1-) + 2-oxoglutarate  (intracellular)
   Genes: Dd703_2229 or MetaCyc_GHJU_2271_MONOMER

10. R00270
   H(+) + H2O + 4-oxoglutaramate <=> H(+) + NH4(+) + 2-oxoglutarate  (intracellular)

11. Imidazole acetaldehyde:NAD+ oxidoreductase, EC 1.2.1.3
   2 H(+) + NADH(2-) + imidazole-4-acetate <=> imidazole-4-acetaldehyde + H2O + NAD(+)  (intracellular)
   Genes: MetaCyc_GHJU_74_MONOMER

12. N-Formimino-L-glutamate formiminohydrolase, EC 3.5.3.8
   H2O + N-formimidoyl-L-glutamate(1-) <=> formamide + L-glutamate  (intracellular)
   Genes: Dd703_2656

13. R04558, EC 2.4.2.-, 4.1.3.-
   H(+) + D-erythro-1-(imidazol-4-yl)glycerol 3-phosphate(2-) + 5-amino-1-(5-phospho-D-ribosyl)imidazole-4-carboxamide(2-) + L-glutamate <=> 5-[(5-phospho-1-deoxy-D-ribulos-1-ylimino)methylamino]-1-(5-phospho-D-ribosyl)imidazole-4-carboxamide + L-glutamine zwitterion  (intracellular)
   Genes: Dd703_2233 or Dd703_2231 or MetaCyc_GHJU_2273_MONOMER or MetaCyc_GHJU_2275_MONOMER

14. N-(5'-Phospho-D-ribosylformimino)-5-amino-1- (5''-phospho-D-ribosyl)-4-imidazolecarboxamide ketol-isomerase, EC 5.3.1.16
   1-(5-phospho-D-ribosyl)-5-[(5-phospho-D-ribosylamino)methylideneamino]imidazole-4-carboxamide(4-) <=> 5-[(5-phospho-1-deoxy-D-ribulos-1-ylimino)methylamino]-1-(5-phospho-D-ribosyl)imidazole-4-carboxamide  (intracellular)
   Genes: Dd703_2232 or MetaCyc_GHJU_2274_MONOMER

15. 5-Formiminotetrahydrofolate:L-glutamate N-formiminotransferase, EC 2.1.2.5, 4.3.1.4
   L-glutamate + 5-formimidoyltetrahydrofolate(2-) <=> N-formimidoyl-L-glutamate(1-) + (6S)-5,6,7,8-tetrahydrofolate  (intracellular)
   Genes: Dd703_2656

16. 4,5-Dihydro-4-oxo-5-imidazolepropanoate hydro-lyase, EC 4.2.1.49
   H(+) + 4-Imidazolone-5-propanoate <=> H(+) + H2O + trans-urocanate  (intracellular)
   Genes: Dd703_2641 or MetaCyc_GHJU_2687_MONOMER

17. 1-(5-phospho-D-ribosyl)-ATP:diphosphate phospho-alpha-D-ribosyl-transferase, EC 2.4.2.17
   ATP + 5-phosphoribosyl diphosphate <=> diphosphate(3-) + 1-(5-phospho-D-ribosyl)-ATP  (intracellular)
   Genes: Dd703_2227 or MetaCyc_GHJU_2269_MONOMER

18. Phosphoribosyl-ATP pyrophosphohydrolase, EC 3.6.1.31
   H(+) + diphosphate(3-) + 1-(5-phosphoribosyl)-5'-AMP <=> 1-(5-phospho-D-ribosyl)-ATP + H2O  (intracellular)
   Genes: Dd703_2234 or MetaCyc_GHJU_2276_MONOMER

19. D-erythro-1-(Imidazol-4-yl)glycerol 3-phosphate hydro-lyase, EC 4.2.1.19
   3-(imidazol-4-yl)-2-oxopropyl phosphate(2-) + H2O <=> D-erythro-1-(imidazol-4-yl)glycerol 3-phosphate(2-)  (intracellular)
   Genes: Dd703_2230 or MetaCyc_GHJU_2272_MONOMER

20. 1-(5-phospho-D-ribosyl)-AMP 1,6-hydrolase, EC 3.5.4.19
   1-(5-phospho-D-ribosyl)-5-[(5-phospho-D-ribosylamino)methylideneamino]imidazole-4-carboxamide(4-) <=> 1-(5-phosphoribosyl)-5'-AMP + H2O  (intracellular)
   Genes: Dd703_2234 or MetaCyc_GHJU_2276_MONOMER

21. R04282
   H(+) + H2O + 4-Imidazolone-5-propanoate <=> H(+) + formyl-isoglutamine  (intracellular)